Cardiolipin Biosynthesis CL(i-12:0/i-19:0/20:0/25:0) (PW552675)

Organism: Mus musculus
Category: Metabolic
Propagated by homology from PW490576

Description
Cardiolipin (CL) is an important component of the inner mitochondrial membrane where it constitutes about 20% of the total lipid composition. It is essential for the optimal function of numerous enzymes that are involved in mitochondrial energy metabolism (Wikipedia). Cardiolipin biosynthesis occurs mainly in the mitochondria, but there also exists an alternative synthesis route for CDP-diacylglycerol that takes place in the endoplasmic reticulum. This second route may supplement this pathway. All membrane-localized enzymes are coloured dark green in the image. First, dihydroxyacetone phosphate (or glycerone phosphate) from glycolysis is used by the cytosolic enzyme glycerol-3-phosphate dehydrogenase [NAD(+)] to synthesize sn-glycerol 3-phosphate. Second, the mitochondrial outer membrane enzyme glycerol-3-phosphate acyltransferase esterifies an acyl-group to the sn-1 position of sn-glycerol 3-phosphate to form 1-acyl-sn-glycerol 3-phosphate (lysophosphatidic acid or LPA). Third, the enzyme 1-acyl-sn-glycerol-3-phosphate acyltransferase converts LPA into phosphatidic acid (PA or 1,2-diacyl-sn-glycerol 3-phosphate) by esterifying an acyl-group to the sn-2 position of the glycerol backbone. PA is then transferred to the inner mitochondrial membrane to continue cardiolipin synthesis. Fourth, magnesium-dependent phosphatidate cytidylyltransferase catalyzes the conversion of PA into CDP-diacylglycerol. Fifth, CDP-diacylglycerol--glycerol-3-phosphate 3-phosphatidyltransferase synthesizes phosphatidylglycerophosphate (PGP). Sixth, phosphatidylglycerophosphatase and protein-tyrosine phosphatase dephosphorylates PGP to form phosphatidylglycerol (PG). Last, cardiolipin synthase catalyzes the synthesis of cardiolipin by transferring a phosphatidyl group from a second CDP-diacylglycerol to PG. It requires a divalent metal cation cofactor.

Reactions among these elements
1. Dihydroxyacetone phosphate + NADH => Glycerol 3-phosphate + NAD; catalysed by Glycerol-3-phosphate dehydrogenase [NAD(+)], cytoplasmic (Gpd1)
2. Isododecanoyl-CoA + Glycerol 3-phosphate => Coenzyme A + LysoPA(i-12:0/0:0); catalysed by Glycerol-3-phosphate acyltransferase
3. LysoPA(i-12:0/0:0) + Isononadecanoyl-CoA => PA(i-12:0/i-19:0) + Coenzyme A; catalysed by 1-Acyl-sn-glycerol-3-phosphate acyltransferase epsilon
4. Cytidine triphosphate + PA(i-12:0/i-19:0) => Pyrophosphate + CDP-DG(i-12:0/i-19:0); catalysed by Phosphatidate cytidylyltransferase 2
5. CDP-DG(i-12:0/i-19:0) + Glycerol 3-phosphate => PGP(i-12:0/i-19:0) + Cytidine monophosphate; catalysed by CDP-diacylglycerol--glycerol-3-phosphate 3-phosphatidyltransferase, mitochondrial

Proteins
Glycerol-3-phosphate dehydrogenase [NAD(+)], cytoplasmic (Gpd1, P13707); Glycerol-3-phosphate dehydrogenase [NAD(+)], cytoplasmic (Gpd1, Q5DTS5); 1-Acyl-sn-glycerol-3-phosphate acyltransferase epsilon (Agpat5, Q9D1E8); 1-acyl-sn-glycerol-3-phosphate acyltransferase epsilon (Agpat5, Q8CGN6); Phosphatidate cytidylyltransferase 2 (Cds2, Q99L43); Phosphatidate cytidylyltransferase 2 (Cds2, Q6NSU1); CDP-diacylglycerol--glycerol-3-phosphate 3-phosphatidyltransferase, mitochondrial (Pgs1, Q8BHF7); CDP-diacylglycerol--glycerol-3-phosphate 3-phosphatidyltransferase, mitochondrial (Pgs1, Q8R4R7); Phosphatidylglycerophosphatase and protein-tyrosine phosphatase 1 (Ptpmt1, Q66GT5); Phosphatidylglycerophosphatase and protein-tyrosine phosphatase 1 (Ptpmt1, Q9D622); Glycerol-3-phosphate acyltransferase; Cardiolipin synthase

Genes in the diagram
Gpam, Crls1

Metabolites
CDP-DG(20:0/25:0); CDP-DG(i-12:0/i-19:0); Coenzyme A; Cytidine monophosphate; Cytidine triphosphate; Dihydroxyacetone phosphate; Glycerol 3-phosphate; Hydrogen Ion; Isododecanoyl-CoA; Isononadecanoyl-CoA; LysoPA(i-12:0/0:0); NAD; NADH; PA(i-12:0/i-19:0); PG(16:0/16:0); PGP(i-12:0/i-19:0); Phosphate; Pyrophosphate; Water